MEint4252_SEED_model (celawson87/reverseEcology): Purine metabolism
Organism: an organism or community that the file does not name
29 reactions and 16 genes.
The model file names no subsystems; reactions are grouped by the subsystem or pathway that their identifiers have in BiGG, VMH, KEGG or MetaCyc, so a group may be only a fragment of its pathway.

- H+ + Phosphate + Deoxyguanosine <=> Guanine + deoxyribose-1-phosphate in the cytosol_0. Deoxyguanosine:orthophosphate ribosyltransferase (EC 2.4.2.4), encoded by kb|g.261699.CDS.790.
- Guanine + PRPP => GMP + PPi in the cytosol_0. GMP:pyrophosphate phosphoribosyltransferase (EC 2.4.2.7), encoded by kb|g.261699.CDS.327.
- ATP + GMP <=> ADP + GDP in the cytosol_0. ATP:(d)GMP phosphotransferase (EC 2.7.4.8), encoded by kb|g.261699.CDS.622.
- H+ + Phosphate + Guanosine <=> Ribose 1-phosphate + Guanine in the cytosol_0. guanosine:orthophosphate ribosyltransferase (EC 2.4.2.15), encoded by kb|g.261699.CDS.790.
- H+ + Xanthosine + Phosphate <=> Ribose 1-phosphate + XAN in the cytosol_0. Xanthosine:orthophosphate ribosyltransferase (EC 2.4.2.1), encoded by kb|g.261699.CDS.790.
- XAN + PRPP => XMP + PPi in the cytosol_0. XMP:pyrophosphate phosphoribosyltransferase (EC 2.4.2.22), encoded by kb|g.261699.CDS.327.
- ATP + XMP + H2O + L-Glutamine => H+ + AMP + GMP + PPi + L-Glutamate in the cytosol_0. Xanthosine-5'-phosphate:L-glutamine amido-ligase (AMP-forming) (EC 6.3.5.2), encoded by kb|g.261699.CDS.461.
- IMP + H2O + NAD <=> H+ + XMP + NADH in the cytosol_0. IMP:NAD+ oxidoreductase (EC 1.1.1.205), encoded by kb|g.261699.CDS.951 or kb|g.261699.CDS.459 or kb|g.261699.CDS.481 or kb|g.261699.CDS.460.
- H+ + Adenosine + Phosphate <=> Ribose 1-phosphate + Adenine in the cytosol_0. Adenosine:orthophosphate ribosyltransferase (EC 2.4.2.1), encoded by kb|g.261699.CDS.790.
- Deoxyadenosine + H+ + Phosphate <=> Adenine + deoxyribose-1-phosphate in the cytosol_0. Deoxyadenosine:orthophosphate ribosyltransferase (EC 2.4.2.4), encoded by kb|g.261699.CDS.790.
- H+ + Deoxyinosine + Phosphate <=> HYXN + deoxyribose-1-phosphate in the cytosol_0. Deoxyinosine:orthophosphate ribosyltransferase (EC 2.4.2.4), encoded by kb|g.261699.CDS.790.
- HYXN + PRPP => IMP + PPi in the cytosol_0. IMP:pyrophosphate phosphoribosyltransferase (EC 2.4.2.8), encoded by kb|g.261699.CDS.327.
- IMP + H2O <=> FAICAR in the cytosol_0. IMP 1,2-hydrolase (decyclizing) (EC 3.5.4.10), encoded by kb|g.261699.CDS.279 and kb|g.261699.CDS.279.
- 10-Formyltetrahydrofolate + AICAR <=> Tetrahydrofolate + FAICAR in the cytosol_0. 10-Formyltetrahydrofolate:5'-phosphoribosyl-5-amino-4- (EC 2.1.2.3), encoded by kb|g.261699.CDS.279 and kb|g.261699.CDS.279.
- Inosine + H+ + Phosphate <=> Ribose 1-phosphate + HYXN in the cytosol_0. inosine:orthophosphate ribosyltransferase (EC 2.4.2.15), encoded by kb|g.261699.CDS.790.
- Deoxyadenosine + H+ + H2O => NH3 + Deoxyinosine in the cytosol_0. Deoxyadenosine aminohydrolase (EC 3.5.4.4), encoded by kb|g.261699.CDS.788.
- H+ + ATP + Sulfate <=> APS + PPi in the cytosol_0. ATP:sulfate adenylyltransferase (EC 2.7.7.4), encoded by kb|g.261699.CDS.600.
- ATP + dADP <=> dATP + ADP in the cytosol_0. ATP:nucleoside-diphosphate phosphatransferase (EC 2.7.4.6), encoded by kb|g.261699.CDS.580.
- ATP + GTP <=> AMP + Guanosine 5'-triphosphate,3'-diphosphate in the cytosol_0. ATP:GTP 3'-pyrophosphotransferase (EC 2.7.6.5), encoded by kb|g.261699.CDS.17.
- ATP + Adenosine <=> AMP + ADP in the cytosol_0. ATP:adenosine 5'-phosphotransferase (EC 2.7.1.20), encoded by kb|g.261699.CDS.769.
- H+ + H2O + Adenosine => Inosine + NH3 in the cytosol_0. Adenosine aminohydrolase (EC 3.5.4.4), encoded by kb|g.261699.CDS.788.
- ATP + IDP <=> ITP + ADP in the cytosol_0. ATP:nucleoside-diphosphate phosphatransferase (EC 2.7.4.6), encoded by kb|g.261699.CDS.580.
- 5'-Phosphoribosyl-4-carboxy-5-aminoimidazole + H+ => CO2 + AIR in the cytosol_0. 1-(5-Phospho-D-ribosyl)-5-amino-4-imidazolecarboxylate carboxy-lyase (EC 4.1.1.21), encoded by kb|g.261699.CDS.244 or kb|g.261699.CDS.245.
- dGMP + ATP <=> dGDP + ADP in the cytosol_0. ATP:(d)GMP phosphotransferase (EC 2.7.4.8), encoded by kb|g.261699.CDS.622.
- ATP + dGDP <=> dGTP + ADP in the cytosol_0. ATP:nucleoside-diphosphate phosphatransferase (EC 2.7.4.6), encoded by kb|g.261699.CDS.580.
- ATP + GDP <=> GTP + ADP in the cytosol_0. ATP:nucleoside-diphosphate phosphatransferase (EC 2.7.4.6), encoded by kb|g.261699.CDS.580.
- ATP + H2O => H+ + Phosphate + ADP in the cytosol_0. ATP phosphohydrolase (protein-secreting) (EC 3.6.3.50), encoded by unknown gene.
- H+ + 5-Hydroxy-2-oxo-4-ureido-2,5-dihydro-1H-imidazole-5-carboxylate => CO2 + (R)-Allantoin in the cytosol_0. rxn04457, encoded by unknown gene.
- H+ + 5-Hydroxy-2-oxo-4-ureido-2,5-dihydro-1H-imidazole-5-carboxylate => Allantoin + CO2 in the cytosol_0. rxn04456 (EC 4.1.1.-), encoded by unknown gene.